A KEGG organism pathway
Organism: Microbacterium sp. SGAir0570 (Prokaryotes > Bacteria > Actinomycetota > Microbacterium)
Genes are placed on KEGG's reference pathway by orthology. The organism may not use every step.

Reaction sequence 1
(1) L-Glutamate => 4-Aminobutanoate. L-Glutamate <=> 4-Aminobutanoate + CO2 (R00261, EC 4.1.1.15). Catalysed by glutamate decarboxylase: C1N74_08250.
(2) 4-Aminobutanoate <=> Succinate semialdehyde. 4-Aminobutanoate + 2-Oxoglutarate <=> Succinate semialdehyde + L-Glutamate (R01648, EC 2.6.1.19). Catalysed by 4-aminobutyrate aminotransferase / (S)-3-amino-2-methylpropionate transaminase / 5-aminovalerate transaminase: gabT (C1N74_01685), gabT (C1N74_04280).
(3) Succinate semialdehyde => Succinate. Succinate semialdehyde + NAD+ + H2O <=> Succinate + NADH + H+ (R00713, EC 1.2.1.16). Catalysed by succinate-semialdehyde dehydrogenase / glutarate-semialdehyde dehydrogenase: C1N74_04305, C1N74_04310. Alternatively: Succinate semialdehyde + NADP+ + H2O <=> Succinate + NADPH + H+ (R00714, EC 1.2.1.16, 1.2.1.79). Catalysed by succinate-semialdehyde dehydrogenase / glutarate-semialdehyde dehydrogenase: C1N74_04305, C1N74_04310.

Further reactions
L-Glutamate <=> Ammonia + 2-Oxoglutarate. L-Glutamate + NADP+ + H2O <=> 2-Oxoglutarate + Ammonia + NADPH + H+ (R00248, EC 1.4.1.13, 1.4.1.4). Catalysed by glutamate dehydrogenase (NADP+): C1N74_09310; glutamate synthase (NADPH) large chain: C1N74_08605; glutamate synthase (NADPH) small chain: gltD (C1N74_08600).
L-Glutamine + 2-Oxoglutarate => L-Glutamate. 2 L-Glutamate + NADP+ <=> L-Glutamine + 2-Oxoglutarate + NADPH + H+ (R00114, EC 1.4.1.13). Catalysed by glutamate synthase (NADPH) large chain: C1N74_08605; glutamate synthase (NADPH) small chain: gltD.
L-Glutamate => L-Glutamine. ATP + L-Glutamate + Ammonia <=> ADP + Orthophosphate + L-Glutamine (R00253, EC 6.3.1.2). Catalysed by glutamine synthetase: glnA (C1N74_06435), glnA (C1N74_06505).
L-Glutamine => Ammonia + L-Glutamate. L-Glutamine + H2O <=> L-Glutamate + Ammonia (R00256, EC 3.5.1.2, 6.3.5.5). Catalysed by glutaminase: glsA (C1N74_06300); carbamoyl-phosphate synthase large subunit: carB (C1N74_08700); carbamoyl-phosphate synthase small subunit: C1N74_08705; phosphoribosylformylglycinamidine synthase subunit PurQ / glutaminase: C1N74_00905.
L-Glutamine => Carbamoyl phosphate. 2 ATP + L-Glutamine + HCO3- + H2O <=> 2 ADP + Orthophosphate + L-Glutamate + Carbamoyl phosphate (R00575, EC 6.3.5.5). Catalysed by carbamoyl-phosphate synthase large subunit: carB; carbamoyl-phosphate synthase small subunit: C1N74_08705.
L-Glutamine => D-Glucosamine 6-phosphate. L-Glutamine + D-Fructose 6-phosphate <=> L-Glutamate + D-Glucosamine 6-phosphate (R00768, EC 2.6.1.16). Catalysed by glutamine---fructose-6-phosphate transaminase (isomerizing): glmS (C1N74_13250).
L-Glutamine => 5-Phosphoribosylamine. 5-Phosphoribosylamine + Diphosphate + L-Glutamate <=> L-Glutamine + 5-Phospho-alpha-D-ribose 1-diphosphate + H2O (R01072, EC 2.4.2.14). Catalysed by amidophosphoribosyltransferase: C1N74_01035.
(S)-1-Pyrroline-5-carboxylate <=> L-Glutamate. (S)-1-Pyrroline-5-carboxylate + NAD+ + 2 H2O <=> L-Glutamate + NADH + H+ (R00707, EC 1.2.1.88). Catalysed by RHH-type transcriptional regulator, proline utilization regulon repressor / proline dehydrogenase / delta 1-pyrroline-5-carboxylate dehydrogenase: C1N74_02450.
(S)-1-Pyrroline-5-carboxylate <=> L-Glutamate. (S)-1-Pyrroline-5-carboxylate + NADP+ + 2 H2O <=> L-Glutamate + NADPH + H+ (R00708, EC 1.2.1.88). Catalysed by RHH-type transcriptional regulator, proline utilization regulon repressor / proline dehydrogenase / delta 1-pyrroline-5-carboxylate dehydrogenase: C1N74_02450.
L-Alanine <=> Pyruvate. L-Alanine + 2-Oxoglutarate <=> Pyruvate + L-Glutamate (R00258, EC 2.6.1.2). Catalysed by alanine-synthesizing transaminase: C1N74_11950.
Pyruvate => L-Alanine. L-Alanine + NAD+ + H2O <=> Pyruvate + Ammonia + NADH + H+ (R00396, EC 1.4.1.1). Catalysed by alanine dehydrogenase: ald (C1N74_11380).
L-Aspartate <=> Oxaloacetate. L-Aspartate + 2-Oxoglutarate <=> Oxaloacetate + L-Glutamate (R00355, EC 2.6.1.1). Catalysed by aspartate aminotransferase: C1N74_04230.
L-Aspartate => Oxaloacetate. L-Aspartate + H2O + Oxygen <=> Oxaloacetate + Ammonia + Hydrogen peroxide (R00357, EC 1.4.3.16). Catalysed by L-aspartate oxidase: nadB (C1N74_09040).
L-Aspartate => Fumarate. L-Aspartate <=> Fumarate + Ammonia (R00490, EC 4.3.1.1). Catalysed by aspartate ammonia-lyase: aspA (C1N74_04935).
L-Aspartate => N6-(1,2-Dicarboxyethyl)-AMP. GTP + IMP + L-Aspartate <=> GDP + Orthophosphate + N6-(1,2-Dicarboxyethyl)-AMP (R01135, EC 6.3.4.4). Catalysed by adenylosuccinate synthase: C1N74_00540.
N6-(1,2-Dicarboxyethyl)-AMP => Fumarate. N6-(1,2-Dicarboxyethyl)-AMP <=> Fumarate + AMP (R01083, EC 4.3.2.2). Catalysed by adenylosuccinate lyase: C1N74_15260.
L-Aspartate => N-Carbamoyl-L-aspartate. Carbamoyl phosphate + L-Aspartate <=> Orthophosphate + N-Carbamoyl-L-aspartate (R01397, EC 2.1.3.2). Catalysed by aspartate carbamoyltransferase catalytic subunit: C1N74_08720.
L-Aspartate => N-(L-Arginino)succinate. ATP + L-Citrulline + L-Aspartate <=> AMP + Diphosphate + N-(L-Arginino)succinate (R01954, EC 6.3.4.5). Catalysed by argininosuccinate synthase: C1N74_00320.
N-(L-Arginino)succinate => Fumarate. N-(L-Arginino)succinate <=> Fumarate + L-Arginine (R01086, EC 4.3.2.1). Catalysed by argininosuccinate lyase: argH (C1N74_05360).

Compounds on the reference map, across all species
Ammonia; Pyruvate; L-Glutamate; 2-Oxoglutarate; Oxaloacetate; L-Alanine; Succinate; L-Aspartate; L-Glutamine; Fumarate; L-Asparagine; Citrate; Carbamoyl phosphate; Succinate semialdehyde; 4-Aminobutanoate; D-Glucosamine 6-phosphate; D-Aspartate; N-Carbamoyl-L-aspartate; 2-Oxoglutaramate; N-Acetyl-L-aspartate; 2-Oxosuccinamate; 5-Phosphoribosylamine; N-(L-Arginino)succinate; N6-(1,2-Dicarboxyethyl)-AMP; (S)-1-Pyrroline-5-carboxylate; N-Acetylaspartylglutamate; beta-Citryl-L-glutamate; N-Acetylaspartylglutamylglutamate

This pathway is Alanine, aspartate and glutamate metabolism - Microbacterium sp. SGAir0570.
KEGG pathway mics00250
Class: Metabolism > Amino acid metabolism

Modules complete in this genome
GABA (gamma-Aminobutyrate) shunt (M00027)

Related pathways
Glycolysis / Gluconeogenesis; Citrate cycle (TCA cycle); Arginine biosynthesis; Purine metabolism; Pyrimidine metabolism; Glycine, serine and threonine metabolism; Monobactam biosynthesis; Lysine biosynthesis; Arginine and proline metabolism; Histidine metabolism; beta-Alanine metabolism; Cyanoamino acid metabolism; D-Amino acid metabolism; Glutathione metabolism; Amino sugar and nucleotide sugar metabolism; Pyruvate metabolism; Glyoxylate and dicarboxylate metabolism; Butanoate metabolism; C5-Branched dibasic acid metabolism; Nicotinate and nicotinamide metabolism; Pantothenate and CoA biosynthesis; Porphyrin metabolism; Nitrogen metabolism
